Other in Saccharomyces cerevisiae
Subsystem of Lahtvee2016 - Automatically generated model for S. cerevisiae - osmo400_1 (BioModels MODEL1511100012), a genome-scale metabolic model of Saccharomyces cerevisiae. It holds 5 reactions.

1. Aldose (GRE3_OLD)
   NADPH + D-xylose -> NADP(+) + xylitol  (cytosol)

2. glutathione oxidoreductase (GRX3_OLD)
   oxidized glutathione + NADPH -> 2 reduced glutathione + NADP(+)  (cytosol)

3. Model specific reaction, hydrolysis of acyl-CoA (rasmus6_OLD)
   H2O + acyl CoAs -> CoA + acyl acids  (cytosol)

4. Model-specific reaction, used to group lipid formation for biomass production (carbon limited) (CLIPIDS_OLD)
   1.5e-05 zymosterol + 0.000125 ergosta-5,7,22,24(28)-tetraen-3beta-ol + 0.005603 ergosterol + 9.6e-05 episterol + 0.000114 fecosterol + 5.6e-05 4,4-dimethylzymosterol + 3.2e-05 lanosterol + 0.002884 phosphatidylcholines + 0.001531 1-phosphatidyl-1D-myo-inositols + 0.000812 ergosterol-ester + 0.000781 triglycerides + 0.000697 phosphatidylethanolamines + 0.000373 phosphatidylserine + 0.000206 acyl acids + 6.6e-05 inositol-mannose-P-inositol-P-D-ceramide + 0.000351 inositol-mannose-P-inositol-P-P-ceramide -> lipids  (cytosol)

5. Biomass production, carbon limited (CBIOMASS_OLD)
   0.003587 dAMP + 0.002432 dGMP + 0.051 AMP + 0.051 GMP + 0.003587 dTMP + 59.276 ATP + 0.028 L-tryptophan + 0.023371 alpha,alpha-trehalose + 0.32518 glycine + 0.35734 L-alanine + 0.04288 L-cysteine + 0.25371 L-serine + 0.17152 L-aspartate + 0.17152 L-asparagine + 0.19653 L-threonine + 0.268 L-glutamine + 0.25728 L-valine + 0.050027 L-methionine + 0.12864 L-proline + 0.268 L-glutamate + 0.17152 L-isoleucine + 0.25014 L-leucine + 0.23942 L-lysine + 0.13579 L-arginine + 0.075041 L-histidine + 0.11435 L-phenylalanine + 0.096481 L-tyrosine + 0.067 UMP + 0.002432 dCMP + 0.05 CMP + 0.02 sulfate + 1.1358 1,3-beta-D-glucan + 0.51852 glycogen + 0.82099 mannan + lipids -> 59.276 ADP + 59.305 phosphate + biomass  (cytosol)